One subsystem of AGORA 1.03 Eubacterium brachy ATCC 33089, a genome-scale metabolic model of Eubacterium brachy ATCC 33089: 5 reactions.

reaction | equation | compartment | EC | gene rule | PMID
2-octaprenyl-6-methoxyphenol hydroxylase (anaerobic) | 2-Octaprenyl-6-methoxyphenol + 2 ATP + 3 Water + Nicotinamide adenine dinucleotide => 2-Octaprenyl-6-methoxy-1,4-benzoquinol + 2 ADP + 3 proton + Nicotinamide adenine dinucleotide - reduced + 2 hydrogenphosphate | cytosol | - | - | -
2-Octaprenyl-6-methoxy-benzoquinol methylase | 2-Octaprenyl-6-methoxy-1,4-benzoquinol + S-Adenosyl-L-methionine => 2-Octaprenyl-3-methyl-6-methoxy- 1,4-benzoquinol + S-Adenosyl-L-homocysteine + proton | cytosol | 2.1.1.201 | - | -
2-Octaprenyl-3-methyl-6-methoxy-1,4-benzoquinol hydroxylase (anaerobic) | 2-Octaprenyl-3-methyl-6-methoxy- 1,4-benzoquinol + 2 ATP + 3 Water + Nicotinamide adenine dinucleotide => 2-Octaprenyl-3-methyl-5-hydroxy-6-methoxy-1,4-benzoquinol + 2 ADP + 3 proton + Nicotinamide adenine dinucleotide - reduced + 2 hydrogenphosphate | cytosol | - | - | -
3-Dimethylubiquinonol 3-methyltransferase | 2-Octaprenyl-3-methyl-5-hydroxy-6-methoxy-1,4-benzoquinol + S-Adenosyl-L-methionine => S-Adenosyl-L-homocysteine + proton + Ubiquinol-8 | cytosol | 2.1.1.64 | - | -
2-Octaprenylphenol hydroxylase (anaerobic) | 2-Octaprenylphenol + 2 ATP + 3 Water + Nicotinamide adenine dinucleotide => 2-Octaprenyl-6-hydroxyphenol + 2 ADP + 3 proton + Nicotinamide adenine dinucleotide - reduced + 2 hydrogenphosphate | cytosol | - | - | -

Subsystem: Ubiquinone and other terpenoid-quinone biosynthesis